Pentose and glucuronate interconversions in Helicobacter pylori GAM118Bi
Subsystem of AGORA2 Helicobacter pylori GAM118Bi, a genome-scale metabolic model of Helicobacter pylori GAM118Bi, version 2.01. It holds 5 reactions and 6 genes.
Reactions are grouped by the subsystem they have in other AGORA2 strains.

1. L-arabinose isomerase, EC 5.3.1.4
   L-arabinose <-> L-Ribulose  (cytoplasm)
   Genes: HMPREF1399_RS04695
   MetaNetX MNXR5440

2. 2-dehydro-3-deoxygluconokinase, EC 2.7.1.178, 2.7.1.45
   2-Dehydro-3-deoxy-D-gluconate + ATP -> 2-Dehydro-3-deoxy-D-gluconate 6-phosphate + ADP + H+  (cytoplasm)
   Genes: HMPREF1399_RS07640

3. D ribose aldose ketose isomerase
   D-ribose <-> D-ribulose  (cytoplasm)
   Genes: HMPREF1399_RS04025
   MetaNetX MNXR71594

4. L-ribulose-5-phosphate 3-epimerase
   L-Ribulose 5-phosphate <-> L-Xylulose 5-phosphate  (cytoplasm)
   Genes: 1159027.3.1418_38.peg
   MetaNetX MNXR5347

5. xylose isomerase, EC 5.3.1.5
   aldehydo-D-xylose <-> D-xylulose  (cytoplasm)
   Genes: WP_000957663.1 or HMPREF1399_RS05405
   MetaNetX MNXR93714

Genes: HMPREF1399_RS04695, HMPREF1399_RS07640, HMPREF1399_RS04025, 1159027.3.1418_38.peg, WP_000957663.1, HMPREF1399_RS05405